Sulfur metabolism in an organism or community that the file does not name
Subsystem of iMF721_SMBL3FBC2 (mfondi/CDKL5_recombinant_production), a genome-scale metabolic model of an organism or community that the file does not name. It holds 3 reactions and 4 genes.
The model file names no subsystems; reactions are grouped by the subsystem or pathway that their identifiers have in BiGG, VMH, KEGG or MetaCyc, so a group may be only a fragment of its pathway.

1. adenosine 3',5'-bisphosphate,sulfite:oxidized-thioredoxin oxidoreductase, EC 1.8.4.8
   3-phosphoadenylylsulfate + trdrd → Adenosine 3-5-bisphosphate + Sulfite + trdox  (cytosol)
   Genes: PSHA_RS00795

2. thiosulfate:cyanide sulfurtranserase, EC 2.8.1.1
   HCN + H2S2O3 ⇌ Sulfite + Thiocyanate  (cytosol)
   Genes: PSHA_RS11415

3. hydrogen-sulfide:NADP+ oxidoreductase, EC 1.8.2.2
   3 H2O + 3 NADP + H2S ⇌ 3 NADPH + 4 H+ + Sulfite  (cytosol)
   Genes: PSHA_RS00790 and PSHA_RS00785

Genes: PSHA_RS00795, PSHA_RS11415, PSHA_RS00790, PSHA_RS00785